One subsystem of 1305734.0 (lanl/friendlyNets), a genome-scale metabolic model of Polaromonas sp. EUR3 1.2.1: 8 reactions and 7 genes.
The model file names no subsystems; reactions are grouped by the subsystem or pathway that their identifiers have in BiGG, VMH, KEGG or MetaCyc, so a group may be only a fragment of its pathway.

- Toxopyrimidine + ATP -> 4-Amino-5-phosphomethyl-2-methylpyrimidine + ADP + H+ in the cytosol. ATP:4-amino-5-hydroxymethyl-2-methylpyrimidine 5-phosphotransferase (EC 2.7.1.49), encoded by MCZ8254204.1 or MCZ8256705.1.
- ATP + H+ + 4-Amino-5-phosphomethyl-2-methylpyrimidine -> ADP + 4-Amino-2-methyl-5-diphosphomethylpyrimidine in the cytosol. ATP:4-amino-2-methyl-5-phosphomethylpyrimidine phosphotransferase (EC 2.7.4.7), encoded by MCZ8254204.1 or MCZ8256705.1.
- 4-Methyl-5--2-phosphoethyl-thiazole + 4-Amino-2-methyl-5-diphosphomethylpyrimidine -> Thiamine phosphate + PPi in the cytosol. 2-methyl-4-amino-5-hydroxymethylpyrimidine-diphosphate:4-methyl-5-(2-phosphoethyl)-thiazole 2-methyl-4-aminopyridine-5-methenyltransferase (EC 2.5.1.3), encoded by MCZ8256704.1 or MCZ8256707.1.
- ATP + H+ + Thiamine phosphate -> ADP + TPP in the cytosol. ATP:thiamin-phosphate phosphotransferase (EC 2.7.4.16), encoded by MCZ8255872.1.
- 2-(2-Carboxy-4-methylthiazol-5-yl)ethyl phosphate + 2 H+ + 4-Amino-2-methyl-5-diphosphomethylpyrimidine -> CO2 + PPi + Thiamine phosphate in the cytosol. thiamine-phosphate diphosphorylase (EC 2.5.1.3), encoded by MCZ8256704.1 or MCZ8256707.1.
- Pyruvate + H+ + Glyceraldehyde3-phosphate -> CO2 + 1-deoxy-D-xylulose5-phosphate in the cytosol. 1-Deoxy-D-xylulose-5-phosphate pyruvate-lyase (carboxylating) (EC 2.2.1.7), encoded by MCZ8254937.1.
- O2 + Glycine -> Iminoglycine + H2O2 in the cytosol. glycine oxidase (EC 1.4.3.19), encoded by MCZ8256710.1.
- ATP + Thiamin -> ADP + H+ + Thiamine phosphate in the cytosol. ATP:thiamine phosphotransferase (EC 2.7.1.89), no gene assigned.

Genes: MCZ8256704.1, MCZ8256707.1, MCZ8254204.1, MCZ8256705.1, MCZ8254937.1, MCZ8255872.1, MCZ8256710.1

Subsystem: Thiamine metabolism